One subsystem of 1236608.7 (emmamglass/PATHGENN), a genome-scale metabolic model of Moraxella catarrhalis BBH18: 4 reactions and 6 genes.
The model file names no subsystems; reactions are grouped by the subsystem or pathway that their identifiers have in BiGG, VMH, KEGG or MetaCyc, so a group may be only a fragment of its pathway.
Identifiers like mct:MCR_0884 are KEGG genes, often of other species, which seem to stand in for this genome's matching genes.

- 3-Fumarylpyruvate + H2O => Fumarate + Pyruvate + H+ in the cytosol. 3-Fumarylpyruvate Fumarylhydrolase (EC 3.7.1.-, 3.7.1.20, 3.7.1.5), encoded by mct:MCR_0884.
- 3,4-Dihydroxymandelaldehyde + NADH + H+ <=> 3,4-Dihydroxyphenylethyleneglycol + NAD in the cytosol. 3,4-Dihydroxyphenylglycolaldehyde Reductase (EC 1.1.1.1), encoded by bmu:Bmul_5179 or ptb:DER53_04130 or mct:MCR_0444.
- 4-Maleylacetoacetate <=> Fumarylacetoacetate in the cytosol. Maleylacetoacetate Isomerase, Nucleus (EC 5.2.1.2), encoded by mct:MCR_1133.
- Fumarylacetoacetate + H2O => H+ + Fumarate + Acetoacetate in the cytosol. 4-Fumarylacetoacetate fumarylhydrola (EC 3.7.1.2), encoded by mct:MCR_0809.

Genes: mct:MCR_0884, bmu:Bmul_5179, ptb:DER53_04130, mct:MCR_0444, mct:MCR_0809, mct:MCR_1133

Subsystem: Tyrosine metabolism